Cardiolipin Biosynthesis CL(10:0/16:0/18:1(11Z)/24:1(9Z)) (SMP0004451, PW005249)

Organism: Saccharomyces cerevisiae
Category: Metabolic

Summary
The biosynthesis of cardiolipin (CL) begins in the endoplasmic reticulum. Glycerone phosphate interacts with an NADPH resulting in the release of NADP and glycerol 3-phosphate. Glycerol 3-phosphate reacts with glycerol-3-phosphate O-acyltransferase resulting in the release of 1-acyl-sn-glycerol 3-phosphate (lysophosphatidic acid or LysoPA). The resulting compound reacts with an acyl-CoA via lysophosphatidate acyltransferase, resulting in the release of a phosphatidic acid (PA or 1,2-diacyl-sn-glycerol 3-phosphate). Phosphatidic acid is transported to the mitochondrial outer membrane. Once in, it gets transported into the mitochondrial inner membrane. The phosphatidic acid reacts with cytidine triphosphate through a phosphatidate cytidyltransferase resulting in the release of a CDP-diacylglycerol (CDP-DG). The resulting compound reacts with a glycerol 3-phosphate through a CDP-diacylglycerol-glycerol-3-phosphate 3-phosphatidyltransferase resulting in the release of cytidine monophosphate and phosphatidylglycerophosphate (PGP). PGP reacts with phosphatidylglycerophosphatase GEP4 resulting in the release of phosphatidylglycerol (PG). PG reacts with a CDP-DG through a cardiolipin synthase resulting in the release of CL and cytidine monophosphate. Cardiolipin remodelling begins with the removal of an acyl chain to form 1-monolysocardiolipin (1-MLCL) via the lipase Cld1p. This is followed by the enzyme Taz1p transferring an acyl chain from a phospholipid (e.g. phosphatidylcholine) to reform cardiolipin.

Reactions
1. Hydrogen Ion + Glycerone phosphate + NADPH => NADP + Glycerol 3-phosphate
2. (2E)-Hexadecenoyl-CoA + Glycerol 3-phosphate => Coenzyme A + 1-palmitoylglycerol 3-phosphate; catalyst: Glycerol-3-phosphate O-acyltransferase (GPT2, SCT1)
3. Palmityl-CoA + 1-palmitoylglycerol 3-phosphate => Coenzyme A + PA(10:0/16:0); catalyst: oleoyl-CoA: lysophosphatidate acyltransferase (LOA1, ALE1, TGL4, SLC1, TGL5)
4. Transport: PA(10:0/16:0) [Mitochondrial Outer Membrane] => PA(10:0/16:0) [Inner Membrane]; transporter: Ups1/Mdm35p heterodimer (UPS1, MDM35)
5. Transport: PA(10:0/16:0) [Endoplasmic Reticulum] => PA(10:0/16:0) [Mitochondrial Outer Membrane]; transporter: ERMES COMPLEX (MMM1, MDM12, MDM10, MDM34)
6. PA(10:0/16:0) + Cytidine triphosphate + Hydrogen Ion => CDP-DG(10:0/16:0) + Pyrophosphate; catalyst: Phosphatidate cytidylyltransferase (CDS1, TAM41); EC 2.7.7.41
7. CDP-DG(10:0/16:0) + Glycerol 3-phosphate => Cytidine monophosphate + PGP(16:0/16:0) + Hydrogen Ion; catalyst: CDP-diacylglycerol--glycerol-3-phosphate 3-phosphatidyltransferase (PGS1); EC 2.7.8.5
8. Water + PGP(16:0/16:0) => PG(16:0/16:0) + Phosphate; catalyst: Phosphatidylglycerophosphatase GEP4, mitochondrial (GEP4); EC 3.1.3.27
9. PG(16:0/16:0) + CDP-DG(18:1(11Z)/24:1(9Z)) => Cytidine monophosphate + Hydrogen Ion + CL(10:0/16:0/18:1(11Z)/24:1(9Z)); catalyst: Cardiolipin synthase (CMP-forming) (CRD1); EC 2.7.8.41
10. CL(10:0/16:0/18:1(11Z)/24:1(9Z)) => CL(10:0/16:0/18:1(11Z)/24:1(9Z)) (the change is not specified)
11. CL(10:0/16:0/18:1(11Z)/24:1(9Z)) => 1-MLCL(0:0/16:0/16:0/16:0); catalyst: lipase Cldp1 (CENPK1137D_3078)
12. 1-MLCL(0:0/16:0/16:0/16:0) => 2-MLCL(16:0/16:0/16:0/0:0)
13. 2-MLCL(16:0/16:0/16:0/0:0) => 2-MLCL(16:0/16:0/16:0/0:0) (the change is not specified)
14. 2-MLCL(16:0/16:0/16:0/0:0) => CL(10:0/16:0/18:1(11Z)/24:1(9Z)); catalyst: transacylase Taz1p (CENPK1137D_1833)

Proteins
Glycerol-3-phosphate O-acyltransferase 2 (GPT2, P36148); Glycerol-3-phosphate O-acyltransferase 1 (SCT1, P32784); acyl-CoA:lyso-phospholipid acyltransferase (ALE1, Q08548); Probable 1-acyl-sn-glycerol-3-phosphate acyltransferase (SLC1, P33333); Lipase 4 (TGL4, P36165); Lysophosphatidic acid:oleoyl-CoA acyltransferase 1 (LOA1, Q06508); Lipase 5 (TGL5, Q12043); CDP-diacylglycerol--glycerol-3-phosphate 3-phosphatidyltransferase (PGS1, P25578); Phosphatidate cytidylyltransferase, mitochondrial (TAM41, P53230); Phosphatidylglycerophosphatase GEP4, mitochondrial (GEP4, P38812); Protein UPS1, mitochondrial (UPS1, Q05776); Mitochondrial distribution and morphology protein 34 (MDM34, P53083); Phosphatidate cytidylyltransferase (CDS1, P38221); Mitochondrial distribution and morphology protein 35 (MDM35, O60200); Maintenance of mitochondrial morphology protein 1 (MMM1, P41800); Mitochondrial distribution and morphology protein 10 (MDM10, P18409); Mitochondrial distribution and morphology protein 12 (MDM12, Q92328); Cardiolipin synthase (CMP-forming) (CRD1, Q07560); lipase Cldp1 (CENPK1137D_3078, N1P9W4); transacylase Taz1p (CENPK1137D_1833, N1NWI7)

Metabolites
(2E)-Hexadecenoyl-CoA; 1-MLCL(0:0/16:0/16:0/16:0); 1-palmitoylglycerol 3-phosphate; 2-MLCL(16:0/16:0/16:0/0:0); CDP-DG(10:0/16:0); CDP-DG(18:1(11Z)/24:1(9Z)); CL(10:0/16:0/18:1(11Z)/24:1(9Z)); Coenzyme A; Cytidine monophosphate; Cytidine triphosphate; Glycerol 3-phosphate; Glycerone phosphate; Hydrogen Ion; NADP; NADPH; PA(10:0/16:0); PG(16:0/16:0); PGP(16:0/16:0); Palmityl-CoA; Phosphate; Pyrophosphate; Water